AGORA2 Enterobacter asburiae L1: Galactose metabolism
Organism: Enterobacter asburiae L1
10 reactions and 11 genes.

- D-Galactonate => 2-Dehydro-3-deoxy-D-galactonate + H2O in the cytosol. galactonate dehydratase (EC 4.2.1.6), encoded by DI57_RS18385.
- 2-Dehydro-3-deoxy-D-galactonate + ATP => 2-Dehydro-3-deoxy-D-galactonate 6-phosphate + ADP + H+ in the cytosol. 2-dehydro-3-deoxygalactonokinase (EC 2.7.1.58), encoded by DI57_RS18395.
- 2-Dehydro-3-deoxy-D-galactonate 6-phosphate <=> Glyceraldehyde 3-phosphate + Pyruvate in the cytosol. 2-dehydro-3-deoxy-6-phosphogalactonate aldolase (EC 4.1.2.21), encoded by DI57_RS18390.
- D-Tagatose 1,6-biphosphate <=> Dihydroxyacetone phosphate + Glyceraldehyde 3-phosphate in the cytosol. Tagatose-bisphosphate aldolase (EC 4.1.2.40), encoded by DI57_RS21240.
- H2O + Lactose => D-Galactose + D-glucose in the cytosol. b-galactosidase (EC 3.2.1.23), encoded by DI57_RS13480.
- ATP + D-Galactose => ADP + D-galactopyranose 1-phosphate + H+ in the cytosol. Galactokinase (EC 2.7.1.6), encoded by DI57_RS12110.
- D-galactopyranose 1-phosphate + H+ + UTP <=> Diphosphate + UDP-D-galactose(2-) in the cytosol. Galactose-1-Phosphate Uridylyltransferase (EC 2.7.7.10, 2.7.7.64), encoded by DI57_RS12105.
- UDPglucose <=> UDP-D-galactose(2-) in the cytosol. UDPglucose 4-Epimerase (EC 5.1.3.2), encoded by DI57_RS04605 or DI57_RS12100.
- D-galactopyranose 1-phosphate + UDPglucose <=> D-Glucose 1-phosphate + UDP-D-galactose(2-) in the cytosol. UDPglucose-Hexose-1-Phosphate Uridylyltransferase (EC 2.7.7.12), no gene assigned.
- D-Glucose 1-phosphate + H+ + UTP <=> Diphosphate + UDPglucose in the cytosol. UTP-Glucose-1-Phosphate Uridylyltransferase (EC 2.7.7.9), encoded by DI57_RS06300 or DI57_RS04595.

Genes: DI57_RS18395, DI57_RS18390, DI57_RS18385, DI57_RS12110, DI57_RS12105, DI57_RS06300, DI57_RS04595, DI57_RS13480, DI57_RS21240, DI57_RS04605, DI57_RS12100